Complex alcohol metabolism in Saccharomyces cerevisiae S288C
Subsystem of The Consensus Genome-Scale Metabolic Model of Yeast (hongzhonglu/digital_cell_course), a genome-scale metabolic model of Saccharomyces cerevisiae S288C. It holds 13 reactions and 11 genes.

- 3-methyl-2-oxobutanoate + H+ -> CO2 + isobutyraldehyde in the cytoplasm. 3-methyl-2-oxobutanoate decarboxylase (EC 4.1.1.-, 4.1.1.1, 4.1.1.43, 4.1.1.74), encoded by PDC6 [YGR087C] or PDC1 [YLR044C] or PDC5 [YLR134W]. PMID 12902239.
- H+ + isobutyraldehyde + NADH -> isobutanol + NAD in the cytoplasm. aldehyde dehydrogenase (isobutyl alcohol, NAD) (EC 1.1.1.-, 1.1.1.1, 1.1.1.284), encoded by ADH5 [YBR145W] or SFA1 [YDL168W] or ADH1 [YOL086C]. PMID 12702265.
- acetyl-CoA + isobutanol -> CoA + isobutyl acetate in the cytoplasm. alcohol acetyltransferase (isobutyl alcohol) (EC 2.3.1.84), encoded by ATF2 [YGR177C] or ATF1 [YOR377W]. PMID 12957907.
- (S)-3-methyl-2-oxopentanoate + H+ -> 2-methylbutanal + CO2 in the cytoplasm. 3-methyl-2-oxopentanoate decarboxylase (EC 4.1.1.-, 4.1.1.1, 4.1.1.43, 4.1.1.74), encoded by THI3 [YDL080C] or PDC6 [YGR087C] or PDC1 [YLR044C] or PDC5 [YLR134W]. PMID 12902239.
- 2-methylbutanal + H+ + NADH -> 2-methylbutanol + NAD in the cytoplasm. aldehyde dehydrogenase (2-methylbutanol, NAD) (EC 1.1.1.-, 1.1.1.1, 1.1.1.284), encoded by ADH5 [YBR145W] or SFA1 [YDL168W] or ADH1 [YOL086C]. PMID 12702265.
- 2-methylbutanol + acetyl-CoA -> 2-methylbutyl acetate + CoA in the cytoplasm. alcohol acetyltransferase (2-methylbutanol) (EC 2.3.1.84), encoded by ATF2 [YGR177C] or ATF1 [YOR377W]. PMID 12957907.
- acetyl-CoA + ethanol -> CoA + ethyl acetate in the cytoplasm. alcohol acetyltransferase (ethanol) (EC 2.3.1.84), encoded by ATF2 [YGR177C] or ATF1 [YOR377W]. PMID 12957907.
- 2-phenylethanol + acetyl-CoA -> CoA + phenethyl acetate in the cytoplasm. alcohol acetyltransferase (phenylethanol alcohol) (EC 2.3.1.84), encoded by ATF2 [YGR177C] or ATF1 [YOR377W]. PMID 12957907.
- 2-methylbutanal + H+ + NADH -> 2-methylbutanol + NAD in the mitochondrion. aldehyde dehydrogenase (2-methylbutanol, NAD) (EC 1.1.1.1), encoded by ADH4 [YGL256W] or ADH3 [YMR083W]. PMID 12499363.
- 3-methylbutanal + H+ + NADH -> isoamylol + NAD in the cytoplasm. aldehyde dehydrogenase (isoamyl alcohol, NAD) (EC 1.1.1.-, 1.1.1.1, 1.1.1.284), encoded by ADH5 [YBR145W] or SFA1 [YDL168W] or ADH1 [YOL086C]. PMID 12702265. MetaNetX ID curated (PR #220)
- acetyl-CoA + isoamylol -> CoA + isoamyl acetate in the cytoplasm. alcohol acetyltransferase (isoamyl alcohol) (EC 2.3.1.84), encoded by ATF2 [YGR177C] or ATF1 [YOR377W]. PMID 12957907.
- 3-methylbutanal + H+ + NADH -> isoamylol + NAD in the mitochondrion. aldehyde dehydrogenase (isoamyl alcohol, NAD) (EC 1.1.1.1), encoded by ADH4 [YGL256W] or ADH3 [YMR083W]. PMID 12499363. MetaNetX ID curated (PR #220)
- H+ + isobutyraldehyde + NADH -> isobutanol + NAD in the mitochondrion. aldehyde dehydrogenase (isobutyl alcohol, NAD) (EC 1.1.1.1), encoded by ADH4 [YGL256W] or ADH3 [YMR083W]. PMID 12499363.